Nicotinate and nicotinamide metabolism in Alkalihalophilus pseudofirmus OF4
Subsystem of KBase model GCF_000005825.2, a genome-scale metabolic model of Alkalihalophilus pseudofirmus OF4. It holds 12 reactions and 15 genes.
The model file names no subsystems; reactions are grouped by the subsystem or pathway that their identifiers have in BiGG, VMH, KEGG or MetaCyc, so a group may be only a fragment of its pathway.

reaction | equation | compartment | EC | gene rule | PMID
rxn01670_c0: Nicotinamide ribonucleotide phosphohydrolase | H2O + Nicotinamide ribonucleotide → Phosphate + N-Ribosylnicotinamide | cytosol | 3.1.3.5 | BPOF4_RS03190 and BPOF4_RS08610 and BPOF4_RS17305 | -
rxn01646_c0: N-Ribosylnicotinamide:orthophosphate ribosyltransferase | Phosphate + N-Ribosylnicotinamide ⇌ H+ + Nicotinamide + Ribose 1-phosphate | cytosol | 2.4.2.1 | BPOF4_RS06855 and BPOF4_RS06850 | -
rxn00938_c0: Nicotinamide amidohydrolase | H2O + Nicotinamide → NH3 + Niacin | cytosol | 3.5.1.19, 3.5.1.4 | BPOF4_RS10605 and BPOF4_RS16070 | -
rxn01647_c0: Nicotinate D-ribonucleoside:orthophosphate ribosyltransferase | Phosphate + Nicotinate D-ribonucleoside ⇌ H+ + Niacin + Ribose 1-phosphate | cytosol | 2.4.2.1 | BPOF4_RS06855 and BPOF4_RS06850 | -
rxn01265_c0: Nicotinate D-ribonucleotide:diphosphate phosphoribosyltransferase | PPi + Nicotinate ribonucleotide ⇌ PRPP + Niacin | cytosol | 2.4.2.11 | BPOF4_RS15370 and BPOF4_RS04225 | -
rxn02402_c0: Nicotinate-nucleotide:pyrophosphate phosphoribosyltransferase (carboxylating) | H+ + PRPP + Quinolinate → CO2 + PPi + Nicotinate ribonucleotide | cytosol | 2.4.2.19 | BPOF4_RS02670 | -
rxn02400_c0: Nicotinate D-ribonucleotide phosphohydrolase | H2O + Nicotinate ribonucleotide → Phosphate + Nicotinate D-ribonucleoside | cytosol | 3.1.3.5 | BPOF4_RS03190 and BPOF4_RS08610 and BPOF4_RS17305 | -
rxn02155_c0: ATP:nicotinamide-nucleotide adenylyltransferase | ATP + Nicotinate ribonucleotide ⇌ PPi + Deamido-NAD | cytosol | 2.7.7.1, 2.7.7.18 | BPOF4_RS05365 | -
rxn00138_c0: deamido-NAD+:ammonia ligase (AMP-forming) | ATP + NH3 + Deamido-NAD → NAD + PPi + AMP + 2 H+ | cytosol | 6.3.1.5, 6.3.5.1 | BPOF4_RS10975 | -
rxn00077_c0: ATP:NAD+ 2'-phosphotransferase | ATP + NAD ⇌ NADP + ADP + H+ | cytosol | 2.7.1.23 | BPOF4_RS13410 | -
rxn00338_c0: L-aspartate:oxygen oxidoreductase | O2 + L-Aspartate → H2O2 + H+ + Iminoaspartate | cytosol | 1.4.3.16 | BPOF4_RS02665 | -
rxn02988_c0: glycerone phosphate:iminosuccinate alkyltransferase (cyclizing) | Glycerone-phosphate + Iminoaspartate → 2 H2O + Phosphate + Quinolinate | cytosol | 2.5.1.72 | BPOF4_RS02675 | -